SRR9220424.asm1 (Gibbons-Lab/2021_microbiome_course_data), a genome-scale metabolic model of an organism or community that the file does not name: subsystems with one or two reactions
The model file names no subsystems; reactions are grouped by the subsystem or pathway that their identifiers have in BiGG, VMH, KEGG or MetaCyc, so a group may be only a fragment of its pathway.

Alternate Carbon
- H+ + L-Lactaldehyde + Nicotinamide adenine dinucleotide phosphate - reduced <=> 1,3-Propanediol + Nicotinamide adenine dinucleotide phosphate in the cytosol. 1,3-propanediol dehydrogenase, encoded by k79_555_21.
- D-Mannose <=> D-Glucose in the cytosol. Manose epimerase, encoded by k79_466_28.

Pantothenate and CoA biosynthesis
- 2-Dehydropantoate <=> 3-Methyl-2-oxobutanoate + Formaldehyde in the cytosol. 2-dehydropantoate formaldehyde-lyase (3-methyl-2-oxobutanoate-forming) (EC 2.1.2.11, 4.1.2.12), no gene assigned.
- Beta-Alanine + ATP + (R)-Pantoate => AMP + H+ + (R)-Pantothenate + Diphosphate in the cytosol. Pantoate---beta-alanine ligase (EC 6.3.2.1), encoded by k79_21_21.

Aromatic Acid Breakdown
- 4-Hydroxyphenylacetaldehyde + H2O + Nicotinamide adenine dinucleotide <=> 4-Hydroxyphenylacetate + 2 H+ + Nicotinamide adenine dinucleotide - reduced in the cytosol. Aldehyde dehydrogenase  4 hydroxyphenylacetaldehyde  NAD (EC 1.2.1.53), encoded by k79_538_5.

Cofactor and Prosthetic Group Biosynthesis, Thiamine Metabolism
- 4-Hydroxy-benzyl alcohol + Nicotinamide adenine dinucleotide <=> 4-Hydroxybenzaldehyde + H+ + Nicotinamide adenine dinucleotide - reduced in the cytosol. 4 hydroxy benzyl alcohol dehydrogenase, no gene assigned.

Aminosugars metabolism
- N-Acetyl-D-glucosamine 6-phosphate <=> N-Acetyl-D-glucosamine 1-phosphate in the cytosol. Phosphoacetylglucosamine mutase (EC 5.4.2.3), encoded by k79_527_24.

Alternate Carbon, Butanediol Metabolism
- R Acetoin + Coenzyme A + Nicotinamide adenine dinucleotide => Acetaldehyde + Acetyl-CoA + H+ + Nicotinamide adenine dinucleotide - reduced in the cytosol. Acetoin dehydrogenase, encoded by k79_394_11.

Vitamins & Cofactor Biosynthesis
- Adenosyl cobinamide + H2O <=> Adenosyl-cobyric acid + 1-Aminopropan-2-ol in the cytosol. MNXR85327 (EC 3.5.1.90), no gene assigned.

aminophosphonate metabolism
- 2-Aminoethylphosphonate + Pyruvate => Phosphonoacetaldehyde + L-Alanine + H+ in the cytosol. 2 aminoethylphosphonate pyruvate transaminase (EC 2.6.1.37), encoded by k79_38_6.
- Phosphonoacetaldehyde + H2O => Acetaldehyde + Phosphate in the cytosol. Phosphonoacetaldehyde hydrolase (EC 3.11.1.1), encoded by k79_38_6.

Amino acid metabolism: Cysteine and Methionine metabolism
- O Acetyl L homoserine + Hydrogen sulfide => Acetate + L-Homocysteine + H+ in the cytosol. O-aceytlhomoserine thiol lyase, encoded by k79_527_32.

IMP Biosynthesis
- 5-amino-1-(5-phospho-D-ribosyl)imidazole + CO2 <=> 5-amino-1-(5-phospho-D-ribosyl)imidazole-4-carboxylate + H+ in the cytosol. Phosphoribosylaminoimidazole carboxylase (EC 4.1.1.21), encoded by k79_114_13.

Stickland Reaction
- (S)-3-Methyl-2-oxopentanoate + L-Glutamate <=> 2-Oxoglutarate + L-Isoleucine in the cytosol. Branched-chain-amino-acid transaminase, encoded by k79_35_6.
- 2-Oxoglutarate + D-Alanine <=> D-Glutamate + Pyruvate in the cytosol. D-alanine transaminase (EC 2.6.1.21), encoded by k79_341_2.

Lysine degradation
- H2O + (S)-Methylmalonate semialdehyde + Nicotinamide adenine dinucleotide <=> 2 H+ + Methylmalonate + Nicotinamide adenine dinucleotide - reduced in the cytosol. ALDH_1, no gene assigned.

Alanine, aspartate and glutamate metabolism
- Acetamide + H2O => Acetate + Ammonium in the cytosol. Acetamidase (EC 3.5.1.4), encoded by k79_268_16.

beta-Alanine metabolism
- L-Carnosine + H2O => Beta-Alanine + L-Histidine in the cytosol. Nalpha-(beta-alanyl)-L-histidine hydrolase IR, encoded by k79_218_9 or k79_28_5.
- Beta-Alanine + Pyruvate <=> L-Alanine + Malonate semialdehyde in the cytosol. B alanine pyruvate aminotransferase (EC 2.6.1.18), encoded by k79_541_1.

Cofactor and Prosthetic Group Biosynthesis, Pantothenate and CoA Biosynthesis
- ATP + H+ + Pantetheine 4'-phosphate => Dephospho-CoA + Diphosphate in the cytosol. ATP:pantetheine-4'-phosphate adenylyltransferase (EC 2.7.7.3), encoded by k79_218_6.

Sulfur metabolism
- Adenosine 5'-phosphosulfate + Reduced thioredoxin => AMP + 2 H+ + Sulfite + Oxidized thioredoxin in the cytosol. Adenosine 5'-phosphosulfate reductase; (EC 1.8.4.10), encoded by k79_172_3 or k79_356_31 or k79_521_57.
- Methanethiol + 3 H2O + 3 Nicotinamide adenine dinucleotide phosphate <=> 4 H+ + Methanesulfonate + 3 Nicotinamide adenine dinucleotide phosphate - reduced in the cytosol. Metanesulfonate reductase  NADPH2 (EC 1.8.2.2), no gene assigned.

Alternate Carbon and Nitrogen source, Dipeptide Metabolism
- Beta Alaninamide + H2O => Beta-Alanine + Ammonium in the cytosol. Beta Alaninamide amidohydrolase, encoded by k79_268_16.
- Glycylglycine + H2O => 2 Glycine in the cytosol. Hydrolysis of glycylycine for uptake, no gene assigned.

Cell Envelope Biosynthesis, Cellulose Metabolism
- Cellobiose + H2O => 2 D-Glucose in the periplasm. Beta glucosidase  periplasmic, encoded by k79_555_15.

ROS Detoxification
- 2 Hydrogen peroxide => 2 H2O + O2 in the cytosol. Catalase (EC 1.11.1.21, 1.11.1.6), encoded by k79_177_9.

Cellulose Metabolism
- Cellobiose + Phosphate <=> D-Glucose 1-phosphate + D-Glucose in the cytosol. Cellobiose phosphorylase (EC 2.4.1.20), encoded by k79_527_14.

Other function
- Choline + Flavin adenine dinucleotide oxidized => Betaine aldehyde + Flavin adenine dinucleotide reduced in the cytosol. Choline dehydrogenase  FAD dependent (EC 1.1.99.1), encoded by k79_442_10.

Carbon metabolism
- Carbon monoxide + 2 Oxidized ferredoxin + H2O <=> CO2 + 2 Reduced ferredoxin + 2 H+ in the cytosol. MNXR26399, encoded by k79_284_35 and k79_452_14.

Aromatic Compounds Degradation, Phenylacetyl CoA Catabolom
- 2 Ferricytochrome c C42H52FeN8O6S2 [cytosol] + Reduced pyrroloquinoline-quinone [periplasm] => 2 Ferrocytochrome c C42H53FeN8O6S2 [cytosol] + Pyrroloquinoline-quinone [periplasm]. Cytochrome c reductase  pqq dependent, no gene assigned.
- H2O + Phenethylamine + Pyrroloquinoline-quinone => Ammonium + Phenylacetaldehyde + Reduced pyrroloquinoline-quinone in the periplasm. Phenethylamine pqq  oxidoreductase  deaminating, encoded by k79_181_1.

Pyrimidine Biosynthesis
- Nicotinamide adenine dinucleotide - reduced + Orotate + H+ => (S)-Dihydroorotate + Nicotinamide adenine dinucleotide in the cytosol. Dihydoorotic acid dehydrogenase (EC 1.3.1.14), encoded by k79_114_19.

Alternate Carbon and Nitrogen source, D Amino acids Metabolism
- L-Cysteine <=> D-Cysteine in the cytosol. Cysteine racemase, encoded by k79_58_12.
- L-Methionine <=> D-Methionine in the cytosol. Methionine racemase, encoded by k79_58_12.

Fatty Acid Degradation
- ATP + Coenzyme A + Tetradecanoate (n-C14:0) => AMP + Diphosphate + Tetradecanoyl-CoA (n-C14:0CoA) in the cytosol. Fatty acid  CoA ligase  tetradecanoate, encoded by k79_241_8.
- (R)-3-Hydroxybutyryl-CoA + H2O => (R)-3-Hydroxybutanoate + Coenzyme A + H+ in the cytosol. R hydroxy acyl CoA thioesterase  C40, no gene assigned.

Methane metabolism
- Formate + Nicotinamide adenine dinucleotide => CO2 + Nicotinamide adenine dinucleotide - reduced in the cytosol. Formate dehydrogenase (EC 1.2.1.2), encoded by k79_299_24 or k79_477_37 or k79_497_3 or (k79_477_36 and k79_477_37) or (k79_477_37 and k79_497_3).

Energy Metabolism
- Formate [periplasm] + 3 H+ [cytosol] + Menaquinone 8 [cytosol] => CO2 [periplasm] + 2 H+ [periplasm] + Menaquinol 8 [cytosol]. Formate Dehydrogenase (menaquinone-8) (periplasm) 2 protons (EC 1.2.2.1), encoded by k79_477_37.

Phosphate and sulfur
- Flavin mononucleotide reduced C17H21N4O9P + Hexanesulfonate + O2 => FMN C17H19N4O9P + H2O + H+ + Hexanal + Sulfite in the cytosol. FMN dependent monooxygenase  hexanesulfonate, no gene assigned.
- Flavin mononucleotide reduced C17H21N4O9P + O2 + Taurine => Aminoacetaldehyde C2H5NO + FMN C17H19N4O9P + H2O + H+ + Sulfite in the cytosol. FMN dependent monooxygenase  taurine, no gene assigned.

One carbon pool by folate
- N1-(5-Phospho-D-ribosyl)glycinamide + H2O + 5,10-Methenyltetrahydrofolate => N2-Formyl-N1-(5-phospho-D-ribosyl)glycinamide + 2 H+ + 5,6,7,8-Tetrahydrofolate in the cytosol. FGFT_1, encoded by k79_114_11.
- Reduced ferredoxin + 3 H+ + 5,10-Methylenetetrahydrofolate => 5-Methyltetrahydrofolate + Oxidized ferredoxin in the cytosol. MRF, encoded by k79_527_9.

Cholesterol metabolism
- Farnesyl diphosphate + Isopentenyl diphosphate => Geranylgeranyl diphosphate + Diphosphate in the cytosol. Farnesyltranstransferase (EC 2.5.1.29), encoded by k79_122_42 or k79_240_12.

Glucan Metabolism
- Beta-1,3/1,4-glucan (Barley, n=4, Glc beta1->3,4 Glc) + 3 H2O => 4 D-Glucose in the cytosol. Glucan hydrolysis by beta-1,4- and beta-1,3 glucosidase, encoded by k79_437_17 or k79_555_15.
- Beta-1,3/1,4-glucan (Barley, n=6, Glc beta1->3,4 Glc) + 5 H2O => 6 D-Glucose in the cytosol. Glucan hydrolysis by beta-1,4- and beta-1,3 glucosidase, encoded by k79_437_17 or k79_555_15.

Calvin cycle/Pentose phosphate pathway
- (R)-S-Lactoylglutathione <=> Reduced glutathione + Methylglyoxal in the cytosol. Glyoxalase I; Ni-dependent (EC 4.4.1.5), no gene assigned.
- D-Fructose 6-phosphate + Phosphate => Acetyl phosphate + D-Erythrose 4-phosphate + H2O in the cytosol. Phosphoketolase (fructose-6-phosphate utilizing), encoded by k79_173_12.

Hydrogen production
- H+ + Nicotinamide adenine dinucleotide phosphate - reduced <=> Hydrogen + Nicotinamide adenine dinucleotide phosphate in the cytosol. Bidirectional [NiFe] Hydrogenase (EC 1.12.1.3, 1.12.1.5), encoded by k79_110_19 and k79_477_37.

Nitrite metabolism
- 2 H+ + Hydroxylamine + Nicotinamide adenine dinucleotide - reduced <=> H2O + Nicotinamide adenine dinucleotide + Ammonium in the cytosol. Hydroxylamine reductase (EC 1.7.1.10, 1.7.99.1), encoded by k79_460_5.
- Reduced ferredoxin + 2 H+ + Nitrate => Oxidized ferredoxin + H2O + Nitrite in the cytosol. NAR_syn_2, encoded by k79_477_37.

Teichoic acid biosynthesis
- All trans Hexaprenyl diphosphate + Isopentenyl diphosphate => All-trans-Heptaprenyl diphosphate + Diphosphate in the cytosol. Trans-hexaprenyltranstransferase (EC 2.5.1.-), encoded by k79_240_12.

Sulfite metabolism
- Mercaptopyruvate + Sulfite => Pyruvate + Thiosulfate in the cytosol. 3-Mercaptopyruvate:Cyanide Sulfurtransferase, no gene assigned.

Citrate cycle (TCA cycle)
- Isocitrate + Nicotinamide adenine dinucleotide <=> 2-Oxoglutarate + CO2 + Nicotinamide adenine dinucleotide - reduced in the cytosol. Isocitrate dehydrogenase (NAD) (EC 1.1.1.286, 1.1.1.41), encoded by k79_341_7.

Fatty acid elongation
- Acetyl-CoA + 20 H+ + 7 Malonyl CoA + 14 Nicotinamide adenine dinucleotide phosphate - reduced => 7 CO2 + 8 Coenzyme A + 6 H2O + Hexadecanoate (n-C16:0) + 14 Nicotinamide adenine dinucleotide phosphate in the cytosol. B-ketoacyl synthetase (palmitate, n-C16:0) (EC 2.3.1.41, 2.3.1.85), encoded by k79_240_34 or (k79_240_34 and k79_240_35 and k79_240_36) or (k79_240_32 and k79_240_34 and k79_240_35 and k79_240_36).

Laminarine Metabolism
- H2O + Laminaribiose => 2 D-Glucose in the cytosol. Laminaribiase, encoded by k79_437_17 or k79_555_15.

Lysine metabolism
- L-Lysine <=> D-Lysine in the cytosol. Lysine racemase (EC 5.1.1.5, 5.1.1.9), encoded by k79_58_12.

Membrane Metabolism
- ATP + (R)-3-Hydroxybutanoate + 2 L-Lysine + 2 Nicotinamide adenine dinucleotide phosphate + 3.5 O2 + Octanoyl-CoA (n-C8:0CoA) + Salicylate + L-Serine => ADP + Carboxymycobactin T (R=8 carbon, final carbon is carboxyl group) + CO2 + Coenzyme A + 5 H2O + 2 H+ + 2 Nicotinamide adenine dinucleotide phosphate - reduced + Phosphate in the cytosol. MCBTS3, encoded by k79_25_8.

Photosynthesis
- H+ + Nicotinamide adenine dinucleotide phosphate - reduced + 0.5 O2 => H2O + Nicotinamide adenine dinucleotide phosphate in the cytosol. Mehler reaction (EC 1.6.3.2), encoded by k79_272_1.

Inositol Metabolism
- Coenzyme A + Malonate semialdehyde + Nicotinamide adenine dinucleotide => Acetyl-CoA + CO2 + Nicotinamide adenine dinucleotide - reduced in the cytosol. Methylmalonate-semialdehyde dehydrogenase (malonic semialdehyde) (EC 1.2.1.18, 1.2.1.27), encoded by k79_311_11.

Propanoate metabolism
- Coenzyme A + (S)-Methylmalonate semialdehyde + Nicotinamide adenine dinucleotide => CO2 + Nicotinamide adenine dinucleotide - reduced + Propanoyl-CoA in the cytosol. (S)-Methylmalonate semialdehyde:NAD+ oxidoreductase (CoA-propanoylating) (EC 1.2.1.27), no gene assigned.
- ATP + Bicarbonate + Propanoyl-CoA => ADP + H+ + (S)-Methylmalonyl-CoA + Phosphate in the cytosol. Propionyl-CoA carboxylase (EC 6.4.1.3), encoded by k79_394_18.

Mannitol Metabolism
- D-Mannitol + Nicotinamide adenine dinucleotide => D-Fructose + H+ + Nicotinamide adenine dinucleotide - reduced in the cytosol. Mannitol dehydrogenase (fructose) (EC 1.1.1.11, 1.1.1.67), encoded by k79_311_12.
- D-Mannitol + Nicotinamide adenine dinucleotide <=> H+ + D-Mannose + Nicotinamide adenine dinucleotide - reduced in the cytosol. Mannitol dehydrogenase (EC 1.1.1.255), encoded by k79_311_12.

Cofactor biosynthesis: Folate biosynthesis
- 2 H+ + 5,10-Methylenetetrahydrofolate + Nicotinamide adenine dinucleotide phosphate - reduced => 5-Methyltetrahydrofolate + Nicotinamide adenine dinucleotide phosphate in the cytosol. 5, 10 methylenetetrahydrofolate reductase NADPH (EC 1.5.1.20), encoded by k79_527_9.

Channel-type facilitator
- Nitrite [cytosol] <=> Nitrite [extracellular space]. Nitrite transport, extracellular, encoded by k79_384_7.
- Zinc [extracellular space] => Zinc [cytosol]. Cation Diffusion Facilitator (Cdf) Tcdb:2.A.4.2.3, encoded by k79_198_5 or k79_247_13 or k79_77_13.

Other
- H+ + Ammonia <=> Ammonium in the cytosol. Ammomnium proton dissociation, spontaneous (no gene).

Biomass and maintenance functions
- ATP + H2O => ADP + H+ + Phosphate in the cytosol. Nucleoside-triphosphatase (ATP) (EC 3.6.1.15, 3.6.1.3, 3.6.1.5, 3.6.1.8, 3.6.3.1, 3.6.3.10, 3.6.3.11, 3.6.3.12, 3.6.3.14, 3.6.3.15, 3.6.3.16, 3.6.3.17, 3.6.3.18, 3.6.3.19, 3.6.3.2, 3.6.3.20, 3.6.3.21, 3.6.3.22, 3.6.3.23, 3.6.3.24, 3.6.3.25, 3.6.3.26, 3.6.3.27, 3.6.3.28, 3.6.3.29, 3.6.3.3, 3.6.3.30, 3.6.3.31, 3.6.3.32, 3.6.3.33, 3.6.3.34, 3.6.3.35, 3.6.3.36, 3.6.3.37, 3.6.3.38, 3.6.3.39, 3.6.3.4, 3.6.3.40, 3.6.3.41, 3.6.3.42, 3.6.3.43, 3.6.3.44, 3.6.3.46, 3.6.3.47, 3.6.3.48, 3.6.3.49, 3.6.3.5, 3.6.3.50, 3.6.3.51, 3.6.3.52, 3.6.3.53, 3.6.3.54, 3.6.3.6, 3.6.3.7, 3.6.3.8, 3.6.3.9, 3.6.4.1, 3.6.4.10, 3.6.4.11, 3.6.4.12, 3.6.4.13, 3.6.4.2, 3.6.4.3, 3.6.4.4, 3.6.4.5, 3.6.4.6, 3.6.4.7, 3.6.4.8, 3.6.4.9), encoded by k79_112_5 or k79_340_4 or k79_429_18.
- ATP + H2O => ADP + H+ + Phosphate in the cytosol. ATP maintenance requirement (EC 3.6.1.15, 3.6.1.3, 3.6.1.5), no gene assigned.

ORN transport
- ATP [cytosol] + H2O [cytosol] + Ornithine [extracellular space] => ADP [cytosol] + H+ [cytosol] + Ornithine [cytosol] + Phosphate [cytosol]. Ornithine transport via ABC system (EC 3.6.3.21), encoded by k79_448_1.

TCA cycle
- ATP + Bicarbonate + Pyruvate => ADP + H+ + Oxaloacetate + Phosphate in the cytosol. Pyruvate carboxylase (EC 6.4.1.1), encoded by k79_394_22 or (k79_108_5 and k79_394_22) or (k79_240_31 and k79_394_22).
- Dihydrolipoamide + Nicotinamide adenine dinucleotide => H+ + Lipoamide + Nicotinamide adenine dinucleotide - reduced in the cytosol. Pyruvate dehydrogenase (dihydrolipoamide dehydrogenase) reversible (EC 1.8.1.4), encoded by k79_21_24 or k79_394_17.

Porphyrin and chlorophyll metabolism
- Dihydrosirohydrochlorin + Nicotinamide adenine dinucleotide phosphate => H+ + Nicotinamide adenine dinucleotide phosphate - reduced + Sirohydrochlorin in the cytosol. PC2DHG, encoded by k79_247_8.

Gluconeogenesis
- S-Acetyldihydrolipoamide + Coenzyme A <=> Acetyl-CoA + Dihydrolipoamide in the cytosol. Pyruvate dehydrogenase (dihydrolipoamide) reversible (EC 2.3.1.12, 2.3.1.168), no gene assigned.

Phenylalanine metabolism
- H+ + L-Phenylalanine => CO2 + Phenethylamine in the cytosol. L-Phenylalanine carboxy-lyase (EC 4.1.1.28, 4.1.1.53), encoded by k79_418_14.
- H2O + O2 + Phenethylamine => Hydrogen peroxide + Ammonium + Phenylacetaldehyde in the cytosol. Phenethylamine oxidase (EC 1.4.3.21, 1.4.3.22, 1.4.3.4, 1.4.3.6), no gene assigned.

Phosphonate and phosphate metabolism
- Phosphonoacetaldehyde + H2O + H+ + Nicotinamide adenine dinucleotide => Nicotinamide adenine dinucleotide - reduced + Phosphonoacetate in the cytosol. PHHL2, encoded by k79_538_5.
- H2O + Phosphonoacetate <=> Acetate + 3 H+ + Phosphate in the cytosol. PHHL, no gene assigned.

Inorganic polyphosphates metabolism
- 47 GDP + Polyphosphate 50 => 47 GTP + Inorganic triphosphate in the cytosol. Polyphosphate utilization  GDP dependent, encoded by k79_556_1.
- 47 ATP + Inorganic triphosphate <=> 47 ADP + Polyphosphate 50 in the cytosol. Polyphosphate kinase  PolyP synthesis, encoded by k79_556_1.

CoA Biosynthesis
- D-4'-Phosphopantothenate + ATP + L-Cysteine => N-((R)-4-Phosphopantothenoyl)-L-cysteine + AMP + H+ + Diphosphate in the cytosol. 4'-Phosphopantothenate:L-cysteine ligase (EC 6.3.2.5), encoded by k79_298_9.

Translation
- Alpha-D-Ribose 5-phosphate + Uracil => H2O + Pseudouridine 5 phosphate in the cytosol. Pseudouridylate synthase, encoded by k79_298_11 or k79_400_16.

Vitamin B6 metabolism
- H+ + Nicotinamide adenine dinucleotide phosphate - reduced + Pyridoxal => Nicotinamide adenine dinucleotide phosphate + Pyridoxine in the cytosol. Pyridoxine:NADP+ 4-oxidoreductase (EC 1.1.1.65), encoded by k79_206_16.

Raffinose Metabolism
- H2O + Raffinose => D-Fructose + Melibiose in the cytosol. Raffinose hydrolyzing enzyme (EC 3.2.1.26), encoded by k79_300_15 or k79_466_6.

Alternate Carbon source
- H2O + Raffinose => D-Fructose + Melibiose in the periplasm. Raffinose hydrolase (EC 3.2.1.26), encoded by k79_466_6.

Thiamin Biosynthesis
- L-Cysteine + 1-deoxy-D-xylulose + L-Tyrosine => 4-Hydroxy-benzyl alcohol + 4-Methyl-5-(2-hydroxyethyl)-thiazole + CO2 + H2O + 2 H+ + Ammonium + Pyruvate in the cytosol. THZSN, encoded by k79_459_11.

Aminosugar metabolism
- H2O + UDP-N-acetyl-D-glucosamine <=> N-Acetyl-D-mannosamine + H+ + UDP in the cytosol. UDP-N-acetyl-D-glucosamine 2-epimerase (Hydrolysis) (EC 3.2.1.183, 5.1.3.14, 5.1.3.7), encoded by k79_477_29 or k79_6_4.
- UDP-N-acetyl-D-glucosamine <=> UDP-N-acetyl-D-galactosamine in the cytosol. UDP-N-acetylglucosamine 4-epimerase (EC 5.1.3.2, 5.1.3.7), encoded by k79_268_17.

Amino sugar and nucleotide sugar metabolism
- H+ + Nicotinamide adenine dinucleotide - reduced + UDP-N-acetyl-3-O-(1-carboxyvinyl)-D-glucosamine => Nicotinamide adenine dinucleotide + UDP-N-acetylmuramate in the cytosol. UAGHD, encoded by k79_322_43.

Peptidoglycan Metabolism
- Undecaprenyl-diphospho-N-acetylmuramoyl-L-alanyl-gamma-D-glutamyl-L-lysyl-D-alanyl-D-alanine + UDP-N-acetyl-D-glucosamine => H+ + Undecaprenyl-diphospho-N-acetylmuramoyl-(N-acetylglucosamine)-L-alanyl-gamma-D-glutamyl-L-lysyl-D-alanyl-D-alanine + UDP in the cytosol. UDP-N-acetylglucosamine-N-acetylmuramyl-(pentapeptide)pyrophosphoryl-undecaprenol N-acetylglucosamine transferase (EC 2.4.1.227), no gene assigned.

UREA CYCLE
- H2O + 2 H+ + Urea => CO2 + 2 Ammonium in the cytosol. Urease (EC 3.5.1.5), encoded by (k79_353_12 and k79_353_13) or (k79_353_13 and k79_353_7 and k79_353_9) or (k79_353_7 and k79_353_8 and k79_353_9) or (k79_353_13 and k79_353_7 and k79_353_8 and k79_353_9) or (k79_353_11 and k79_353_12 and k79_353_13 and k79_353_8 and k79_353_9).